Cofactor and Prosthetic Group Metabolism in an organism or community that the file does not name
Subsystem of SRR9221955.asm1 (Gibbons-Lab/2021_microbiome_course_data), a genome-scale metabolic model of an organism or community that the file does not name. It holds 19 reactions and 24 genes.
The model file names no subsystems; reactions are grouped by the subsystem or pathway that their identifiers have in BiGG, VMH, KEGG or MetaCyc, so a group may be only a fragment of its pathway.

reaction | equation | compartment | EC | gene rule | PMID
4-(cytidine 5'-diphospho)-2-C-methyl-D-erythritol kinase | 4-(cytidine 5'-diphospho)-2-C-methyl-D-erythritol + ATP -> 2-phospho-4-(cytidine 5'-diphospho)-2-C-methyl-D-erythritol + ADP + H+ | cytosol | - | k79_70_67 | -
Dephospho-CoA kinase | ATP + Dephospho-CoA -> ADP + CoA + H+ | cytosol | - | k79_171_56 | -
ATP:GTP 3'-diphosphotransferase | ATP + GTP -> AMP + Guanosine 3'-diphosphate 5'-triphosphate + H+ | cytosol | 2.7.6.5 | k79_119_144 or k79_27_3 | -
6-hydroxymethyl-dihydropterin pyrophosphokinase | 6-hydroxymethyl dihydropterin + ATP -> 6-hydroxymethyl-dihydropterin pyrophosphate + AMP + H+ | cytosol | - | k79_177_34 | -
NAD kinase | ATP + NAD+ -> ADP + NADP+ + H+ | cytosol | - | k79_27_2 | -
Nicotinamide ribonucleotide phosphohydrolase | H2O + NMN -> Phosphate + N Ribosylnicotinamide | cytosol | - | k79_88_22 | -
Purine-nucleoside phosphorylase | Phosphate + N Ribosylnicotinamide <-> Nicotinamide + Alpha-D-Ribose 1-phosphate + H+ | cytosol | - | k79_119_114 | -
Nucleotide phosphatase | Nicotinate D-ribonucleoside + Phosphate <-> Nicotinate + Alpha-D-Ribose 1-phosphate + H+ | cytosol | - | k79_119_114 | -
Phosphopantothenate-cysteine ligase | D-4'-Phosphopantothenate + CTP + L-Cysteine -> N-((R)-4-Phosphopantothenoyl)-L-cysteine + CMP + Diphosphate + H+ | cytosol | - | k79_144_9 | -
Pyridoxal kinase | ATP + Pyridoxal -> ADP + Pyridoxal 5'-phosphate + H+ | cytosol | - | k79_182_23 | -
Riboflavin kinase | ATP + Riboflavin C17H20N4O6 -> ADP + FMN C17H19N4O9P + H+ | cytosol | - | k79_77_17 | -
FMN adenylyltransferase | ATP + FMN C17H19N4O9P + H+ -> FAD + Diphosphate | cytosol | - | k79_77_17 | -
Riboflavin synthase | 4-(1-D-Ribitylamino)-5-aminouracil + 3,4-dihydroxy-2-butanone 4-phosphate -> 6,7-Dimethyl-8-(1-D-ribityl)lumazine + 2 H2O + Phosphate | cytosol | - | - | -
Staphyloferrin A Mediated Iron Acquisition | Fe2+ + Staphyloferrin A <-> Iron bound extracellular staphyloferrin A | extracellular space | - | k79_76_21 and k79_76_22 and k79_76_24 | -
Staphyloferrin B Mediated Iron Acquisition | Fe2+ + Staphyloferrin B <-> Iron bound extracellular staphyloferrin B | extracellular space | - | k79_76_21 and k79_76_22 and k79_76_24 | -
Superoxide dismutase | 2 Superoxide anion + 2 H+ -> Hydrogen peroxide + O2 | cytosol | - | k79_110_58 | -
Hydrogen peroxide reductase (thioredoxin) | Hydrogen peroxide + Reduced thioredoxin -> 2 H2O + Oxidized thioredoxin | cytosol | 1.11.1.15, 1.11.1.16 | k79_156_9 or k79_159_1 or k79_179_62 or k79_44_61 or k79_61_31 or (k79_156_9 and k79_159_1) or (k79_156_9 and k79_87_78) or (k79_159_1 and k79_179_62) or (k79_159_1 and k79_61_31) or (k79_159_1 and k79_9_19) or (k79_179_62 and k79_61_31) or (k79_179_62 and k79_87_78) or (k79_159_1 and k79_179_62 and k79_61_31) or (k79_159_1 and k79_179_62 and k79_9_19) or (k79_179_62 and k79_44_61 and k79_61_31) | -
Thiazole phosphate synthesis | ATP + L-Cysteine + 1-deoxy-D-xylulose 5-phosphate + L-Tyrosine -> 4-Hydroxy-benzyl alcohol + 4-Methyl-5-(2-phosphoethyl)-thiazole + L-Alanine + AMP + CO2 + H2O + Diphosphate + H+ | cytosol | - | k79_74_30 | -
Uroporphyrinogen methyltransferase | 2 S-Adenosyl-L-methionine + Uroporphyrinogen III -> 2 S-Adenosyl-L-homocysteine + Dihydrosirohydrochlorin + H+ | cytosol | - | k79_61_5 | -

Genes: k79_70_67, k79_171_56, k79_77_17, k79_119_144, k79_27_3, k79_177_34, k79_27_2, k79_88_22, k79_119_114, k79_144_9, k79_182_23, k79_76_21, k79_76_22, k79_76_24, k79_110_58, k79_156_9, k79_159_1, k79_179_62, k79_44_61, k79_61_31, k79_87_78, k79_9_19, k79_74_30, k79_61_5